Pathway: Chloroalkane and chloroalkene degradation - Mycoplasmoides gallisepticum NC96_1596-4-2P
KEGG pathway mgnc00625
Organism: Mycoplasmoides gallisepticum NC96_1596-4-2P (Prokaryotes > Bacteria > Mycoplasmatota > Mycoplasmoides)
Projected from a reference pathway through KEGG orthologs, so not all of it need apply to this organism.
Only part of this genome's gene assignments is listed here.
Class: Metabolism > Xenobiotics biodegradation and metabolism

## Reactions
- Chloroacetaldehyde => Chloroacetic acid. Chloroacetaldehyde + NAD+ + H2O <=> Chloroacetic acid + NADH + H+ (R05286, EC 1.2.1.3). Catalysed by aldehyde dehydrogenase (NAD+): HFMG96NCA_5464.
- trans-3-Chloroallyl aldehyde => trans-3-Chloroacrylic acid. trans-3-Chloroallyl aldehyde + H2O <=> trans-3-Chloroacrylic acid + 2 H+ (R05237, EC 1.2.1.3). Catalysed by aldehyde dehydrogenase (NAD+): HFMG96NCA_5464.
- cis-3-Chloroallyl aldehyde => cis-3-Chloroacrylic acid. cis-3-Chloroallyl aldehyde + H2O <=> cis-3-Chloroacrylic acid + 2 H+ (R05238, EC 1.2.1.3). Catalysed by aldehyde dehydrogenase (NAD+): HFMG96NCA_5464.
